# Biosynthesis of secondary metabolites - Mucilaginibacter saanensis
KEGG pathway msae01110
Organism: Mucilaginibacter saanensis (Prokaryotes > Bacteria > Bacteroidota > Mucilaginibacter)
Genes are placed on KEGG's reference pathway by orthology. The organism may not use every step.
Only part of this genome's gene assignments is listed here.
Class: Pathway map

Reactions:
  Pyruvate <=> (S)-2-Acetolactate. (S)-2-Acetolactate + CO2 <=> 2 Pyruvate (R00226, EC 2.2.1.6). Catalysed by acetolactate synthase I/III small subunit: ilvN (HDF21_04435).
  2-Oxobutanoate <=> (S)-2-Aceto-2-hydroxybutanoate. Pyruvate + 2-Oxobutanoate <=> (S)-2-Aceto-2-hydroxybutanoate + CO2 (R08648, EC 2.2.1.6). Catalysed by acetolactate synthase I/III small subunit: ilvN.
  Uroporphyrinogen III <=> Coproporphyrinogen III. Uroporphyrinogen III <=> Coproporphyrinogen III + 4 CO2 (R03197, EC 4.1.1.37). Catalysed by uroporphyrinogen decarboxylase: hemE (HDF21_04500).
  Glycine <=> Ammonia. Glycine + Tetrahydrofolate + NAD+ <=> 5,10-Methylenetetrahydrofolate + Ammonia + CO2 + NADH + H+ (R01221, EC 1.4.1.27). Catalysed by dihydrolipoyl dehydrogenase: lpdA (HDF21_05515); glycine cleavage system T protein (aminomethyltransferase): gcvT (HDF21_09395).
  L-Methionine <=> S-Adenosyl-L-methionine. Orthophosphate + Diphosphate + S-Adenosyl-L-methionine <=> ATP + L-Methionine + H2O (R00177, EC 2.5.1.6). Catalysed by S-adenosylmethionine synthetase: metK (HDF21_11500).
  L-Glutamine <=> Carbamoyl phosphate. 2 ATP + L-Glutamine + HCO3- + H2O <=> 2 ADP + Orthophosphate + L-Glutamate + Carbamoyl phosphate (R00575, EC 6.3.5.5). Catalysed by carbamoyl-phosphate synthase large subunit: carB (HDF21_06320); carbamoyl-phosphate synthase small subunit: carA (HDF21_05365).
  L-Citrulline <=> N-(L-Arginino)succinate. ATP + L-Citrulline + L-Aspartate <=> AMP + Diphosphate + N-(L-Arginino)succinate (R01954, EC 6.3.4.5). Catalysed by argininosuccinate synthase: argG (HDF21_25460).
  L-Aspartate <=> beta-Alanine. L-Aspartate <=> beta-Alanine + CO2 (R00489, EC 4.1.1.11). Catalysed by aspartate 1-decarboxylase: panD (HDF21_06335).
  Acetyl-CoA <=> Malonyl-CoA. ATP + Acetyl-CoA + HCO3- <=> ADP + Orthophosphate + Malonyl-CoA (R00742, EC 6.4.1.2). Catalysed by acetyl-CoA carboxylase, biotin carboxylase subunit: accC (HDF21_07270); acetyl-CoA carboxylase carboxyl transferase subunit beta: accD (HDF21_22245).
  Acetate <=> Acetyl-CoA. ATP + Acetate + CoA <=> AMP + Diphosphate + Acetyl-CoA (R00235, EC 6.2.1.1). Catalysed by acetyl-CoA synthetase: acs (HDF21_11790).
  cis-beta-D-Glucosyl-2-hydroxycinnamate <=> cis-2-Hydroxycinnamate. cis-beta-D-Glucosyl-2-hydroxycinnamate + H2O <=> cis-2-Hydroxycinnamate + D-Glucose (R04998, EC 3.2.1.21). Catalysed by beta-glucosidase: HDF21_22480.
  Pyruvate <=> Acetyl-CoA. Pyruvate + CoA + NAD+ <=> Acetyl-CoA + CO2 + NADH + H+ (R00209, EC 1.2.1.104). Catalysed by dihydrolipoyl dehydrogenase: lpdA.
  Dehypoxanthine futalosine <=> Cyclic dehypoxanthine futalosine. Dehypoxanthine futalosine + S-Adenosyl-L-methionine <=> Cyclic dehypoxanthine futalosine + 5'-Deoxyadenosine + L-Methionine (R08588, EC 1.21.98.1). Catalysed by cyclic dehypoxanthinyl futalosine synthase: mqnC (HDF21_00735).
  2-Oxoglutarate <=> Succinyl-CoA. 2-Oxoglutarate + CoA + NAD+ <=> Succinyl-CoA + CO2 + NADH + H+ (R08549, EC 1.2.1.105). Catalysed by dihydrolipoyl dehydrogenase: lpdA.
  Uroporphyrinogen I <=> Coproporphyrinogen I. Uroporphyrinogen I <=> Coproporphyrinogen I + 4 CO2 (R04972, EC 4.1.1.37). Catalysed by uroporphyrinogen decarboxylase: hemE.
  L-Serine <=> Pyruvate. L-Serine <=> Pyruvate + Ammonia (R00220, EC 4.3.1.19). Catalysed by threonine dehydratase: ilvA (HDF21_04475).
  L-Homocysteine <=> L-Methionine. 5-Methyltetrahydropteroyltri-L-glutamate + L-Homocysteine <=> Tetrahydropteroyltri-L-glutamate + L-Methionine (R04405, EC 2.1.1.14). Catalysed by 5-methyltetrahydropteroyltriglutamate--homocysteine methyltransferase: metE (HDF21_22770).
  Ammonia <=> L-Glutamine. L-Glutamine + H2O <=> L-Glutamate + Ammonia (R00256, EC 6.3.5.5). Catalysed by carbamoyl-phosphate synthase large subunit: carB; carbamoyl-phosphate synthase small subunit: carA.
  2-Oxoadipate <=> Glutaryl-CoA. 2-Oxoadipate + CoA + NAD+ <=> Glutaryl-CoA + CO2 + NADH + H+ (R01933, EC 1.2.1.-). Catalysed by dihydrolipoyl dehydrogenase: lpdA.
  (S)-Malate <=> Fumarate. (S)-Malate <=> Fumarate + H2O (R01082, EC 4.2.1.2). Catalysed by fumarate hydratase, class II: fumC (HDF21_09495).
  Succinate <=> Succinyl-CoA. ATP + Succinate + CoA <=> ADP + Orthophosphate + Succinyl-CoA (R00405, EC 6.2.1.5). Catalysed by succinyl-CoA synthetase alpha subunit: sucD (HDF21_14015); succinyl-CoA synthetase beta subunit: sucC (HDF21_16450).
  L-Threonine <=> 2-Oxobutanoate. L-Threonine <=> 2-Oxobutanoate + Ammonia (R00996, EC 4.3.1.19). Catalysed by threonine dehydratase: ilvA.
  Prunasin <=> Mandelonitrile. Prunasin + H2O <=> Mandelonitrile + D-Glucose (R02558, EC 3.2.1.21). Catalysed by beta-glucosidase: HDF21_22480.
  Prunasin <=> Amygdalin. Prunasin + D-Glucose <=> Amygdalin + H2O (R02985, EC 3.2.1.21). Catalysed by beta-glucosidase: HDF21_22480.
  Enzyme N6-(dihydrolipoyl)lysine + NAD+ <=> Enzyme N6-(lipoyl)lysine + NADH + H+ (R07618, EC 1.8.1.4). Catalysed by dihydrolipoyl dehydrogenase: lpdA.
